AGORA2 Staphylococcus aureus subsp aureus NBRC 100910: Inositol phosphate metabolism
Organism: Staphylococcus aureus subsp aureus NBRC 100910
3 reactions and 1 gene.

1. Myo-Inositol 1-Phosphatase, EC 3.1.3.25
   Water + 1D-myo-inositol 1-phosphate(2-) → myo-inositol + hydrogenphosphate  (cytosol)
   Genes: SAUA01S_RS03150

2. Myo-Inositol 3-Phosphatase, EC 3.1.3.25
   Water + 1D-myo-inositol 3-phosphate(2-) → myo-inositol + hydrogenphosphate  (cytosol)
   Genes: SAUA01S_RS03150

3. Myo-Inositol 4-Phosphatase, EC 3.1.3.25
   Water + 1D-myo-inositol 4-phosphate(2-) → myo-inositol + hydrogenphosphate  (cytosol)
   Genes: SAUA01S_RS03150